Path2Models BMID000000140470: Glycerophospholipid metabolism
Organism: Shewanella loihica (strain ATCC BAA-1088 / PV-4)
28 reactions and 33 genes.
The model assigns no subsystems; reactions are grouped by the KEGG pathway of their KEGG reaction, so a group may be only a fragment of its pathway. Arrows are two-way because the pipeline did not curate directions.

1. CDP-diacylglycerol:L-serine 3-phosphatidyltransferase (MNXR58187_i), EC 2.7.8.8
   H(+) + CMP + 3-sn-phosphatidyl-L-serine <-> a CDP-diacylglycerol + L-serine  (intracellular)
   Genes: Shew_1965 or Shew_2945 or MetaCyc_GHQJ_2029_MONOMER or MetaCyc_GHQJ_3049_MONOMER

2. CTP:phosphatidate cytidyltransferase (MNXR5890_i), EC 2.7.7.41
   H(+) + diphosphate(3-) + a CDP-diacylglycerol <-> H(+) + a 1,2-diacylglycerol-3-phosphate + CTP(3-)  (intracellular)
   Genes: Shew_2630 or MetaCyc_GHQJ_2719_MONOMER

3. acyl-CoA:1-acyl-sn-glycerol-3-phosphate 2-O-acyltransferase (MNXR7806_i), EC 2.3.1.51
   a 1,2-diacylglycerol-3-phosphate + CoA <-> 1-acyl-sn-glycerol 3-phosphate + acyl-CoA  (intracellular)
   Genes: Shew_0450 or MetaCyc_GHQJ_468_MONOMER

4. acyl-CoA:sn-glycerol-3-phosphate 1-O-acyltransferase (MNXR6027_i), EC 2.3.1.15
   CoA + 1-acyl-sn-glycerol 3-phosphate <-> acyl-CoA + sn-glycerol 3-phosphate(2-)  (intracellular)
   Genes: Shew_1001 or Shew_1600 or Shew_3530 or MetaCyc_GHQJ_1656_MONOMER or MetaCyc_GHQJ_3647_MONOMER

5. sn-Glycero-3-phosphoethanolamine glycerophosphohydrolase (MNXR2803_i), EC 3.1.4.2, 3.1.4.46
   H2O + sn-glycero-3-phosphoethanolamine zwitterion <-> H(+) + ethanolamine + sn-glycerol 3-phosphate(2-)  (intracellular)
   Genes: Shew_0554 or Shew_3017

6. L-1-phosphatidylethanolamine:L-serine phosphatidyltransferase (MNXR57369_i), EC 2.7.8.29
   ethanolamine + 3-sn-phosphatidyl-L-serine <-> sn-glycero-3-phosphoethanolamine zwitterion + L-serine  (intracellular)
   Genes: Shew_0557

7. Phosphatidylethanolamine 2-acylhydrolase (MNXR56216_i), EC 3.1.1.4
   H2O + sn-glycero-3-phosphoethanolamine zwitterion <-> H(+) + fatty acid anion + 1-acyl-sn-glycero-3-phosphoethanolamine  (intracellular)
   Genes: Shew_0671

8. Phosphatidylcholine 1-acylhydrolase (MNXR56256_i), EC 3.1.1.32
   H(+) + 2-acylglycerophosphocholine + fatty acid anion <-> H(+) + a 1,2-diacyl-sn-glycero-3-phosphocholine + H2O  (intracellular)
   Genes: Shew_0671 or MetaCyc_GHQJ_693_MONOMER

9. Phosphatidylcholine 2-acylhydrolase (MNXR59236_i), EC 3.1.1.4
   H(+) + fatty acid anion + 1-acylglycerophosphocholine <-> H(+) + a 1,2-diacyl-sn-glycero-3-phosphocholine + H2O  (intracellular)
   Genes: Shew_0671

10. Phosphatidylserine 1-acylhydrolase (MNXR59587_i), EC 3.1.1.32
   H2O + 3-sn-phosphatidyl-L-serine <-> 2-acyl-sn-glycero-3-phosphoserine + fatty acid anion  (intracellular)
   Genes: Shew_0671

11. Phosphatidylethanolamine 1-acylhydrolase (MNXR56235_i), EC 3.1.1.32
   H2O + sn-glycero-3-phosphoethanolamine zwitterion <-> H(+) + fatty acid anion + 2-acyl-sn-glycero-3-phosphoethanolamine  (intracellular)
   Genes: Shew_0671 or MetaCyc_GHQJ_693_MONOMER

12. 1-Acyl-sn-glycero-3-phosphoethanolamine aldehydohydrolase (MNXR56242_i), EC 3.1.1.5
   H2O + 1-acyl-sn-glycero-3-phosphoethanolamine <-> H(+) + sn-glycero-3-phosphoethanolamine zwitterion + fatty acid anion  (intracellular)
   Genes: Shew_3723

13. L-2-Lysophosphatidylethanolamine aldehydohydrolase (MNXR5602_i), EC 3.1.1.5
   H2O + 2-acyl-sn-glycero-3-phosphoethanolamine <-> sn-glycero-3-phosphoethanolamine zwitterion + fatty acid anion  (intracellular)
   Genes: Shew_3723

14. R02744 (MNXR56382_i), EC 3.1.1.5
   H2O + 2-acylglycerophosphocholine <-> H(+) + L-alpha-glycerophosphocholine + fatty acid anion  (intracellular)
   Genes: Shew_3723

15. 1-Acyl-sn-glycero-3-phosphocholine acylhydrolase (MNXR54747_i), EC 3.1.1.4, 3.1.1.5
   H2O + 1-acylglycerophosphocholine <-> L-alpha-glycerophosphocholine + fatty acid anion  (intracellular)
   Genes: Shew_3723

16. sn-Glycero-3-phosphocholine glycerophosphohydrolase (MNXR2802_i), EC 3.1.4.2, 3.1.4.46
   H2O + L-alpha-glycerophosphocholine <-> H(+) + sn-glycerol 3-phosphate(2-) + choline  (intracellular)
   Genes: Shew_0554 or Shew_3017

17. sn-Glycerol-3-phosphate:NAD+ 2-oxidoreductase (MNXR2438_i), EC 1.1.1.261, 1.1.1.8, 1.1.1.94
   H(+) + NADH(2-) + glycerone phosphate <-> sn-glycerol 3-phosphate(2-) + NAD(+)  (intracellular)
   Genes: Shew_3803

18. sn-Glycerol-3-phosphate:NADP+ 2-oxidoreductase (MNXR2439_i), EC 1.1.1.261, 1.1.1.94
   H(+) + NADPH + glycerone phosphate <-> NADP(+) + sn-glycerol 3-phosphate(2-)  (intracellular)
   Genes: Shew_3803 or MetaCyc_GHQJ_3924_MONOMER

19. sn-Glycerol-3-phosphate:(acceptor) 2-oxidoreductase (MNXR55514_i), EC 1.1.5.3, 1.1.99.5
   H(+) + sn-glycerol 3-phosphate(2-) + FAD <-> H(+) + FADH2 + glycerone phosphate  (intracellular)
   Genes: Shew_0800

20. Phosphatidylglycerophosphate phosphohydrolase (MNXR56093_i), EC 3.1.3.27
   H2O + 3-(3-sn-phosphatidyl)-sn-glycerol 1-phosphate <-> sn-glycerol 3-phosphate(2-) + phosphate  (intracellular)
   Genes: Shew_0302 or Shew_1193 or MetaCyc_GHQJ_1218_MONOMER

21. CTP:sn-glycerol-3-phosphate cytidylyltransferase (MNXR2434_i), EC 2.7.7.39
   H(+) + diphosphate(3-) + CDP-glycerol(2-) <-> H(+) + CTP(3-) + sn-glycerol 3-phosphate(2-)  (intracellular)
   Genes: Shew_3695

22. CTP:1,2-diacyl-sn-glycerol 3-phosphotransferase (MNXR61271_i), EC 2.7.1.174
   H(+) + a 1,2-diacylglycerol-3-phosphate + CDP <-> 1,2-diacyl-sn-glycerol + CTP(3-)  (intracellular)
   Genes: Shew_1586

23. ATP:1,2-diacylglycerol 3-phosphotransferase (MNXR1417_i), EC 2.7.1.107
   H(+) + a 1,2-diacylglycerol-3-phosphate + ADP <-> ATP + 1,2-diacyl-sn-glycerol  (intracellular)
   Genes: Shew_1586 or MetaCyc_GHQJ_1642_MONOMER

24. 1,2-diacyl-sn-glycerol 3-phosphate phosphohydrolase (MNXR4097_i), EC 3.1.3.4, 3.1.3.81
   1,2-diacyl-sn-glycerol + phosphate <-> a 1,2-diacylglycerol-3-phosphate + H2O  (intracellular)
   Genes: Shew_1586

25. CDP-diacylglycerol:sn-glycerol-3-phosphate 3-phosphatidyltransferase (MNXR1099_i), EC 2.7.8.5
   H(+) + CMP + 3-(3-sn-phosphatidyl)-sn-glycerol 1-phosphate <-> a CDP-diacylglycerol + sn-glycerol 3-phosphate(2-)  (intracellular)
   Genes: Shew_1826 or MetaCyc_GHQJ_1886_MONOMER

26. CDP-diacylglycerol:phosphatidylglycerol 3-phosphatidyltransferase (MNXR59314_i), EC 2.7.8.-, 2.7.8.5
   H(+) + CMP + a cardiolipin <-> a CDP-diacylglycerol + sn-glycerol 3-phosphate(2-)  (intracellular)
   Genes: Shew_1932 or MetaCyc_GHQJ_1996_MONOMER

27. R07390 (MNXR56282_i), EC 2.7.8.-
   alditol + a cardiolipin <-> 2 sn-glycerol 3-phosphate(2-)  (intracellular)
   Genes: Shew_1932 or MetaCyc_GHQJ_1996_MONOMER

28. Phsophatidyl-L-serine carboxy-lyase (MNXR56304_i), EC 4.1.1.65
   H(+) + 3-sn-phosphatidyl-L-serine <-> CO(2) + sn-glycero-3-phosphoethanolamine zwitterion  (intracellular)
   Genes: Shew_0557 or MetaCyc_GHQJ_575_MONOMER

Genes: Shew_1965, Shew_2945, MetaCyc_GHQJ_2029_MONOMER, MetaCyc_GHQJ_3049_MONOMER, Shew_0450, MetaCyc_GHQJ_468_MONOMER, Shew_1001, Shew_1600, Shew_3530, MetaCyc_GHQJ_1656_MONOMER, MetaCyc_GHQJ_3647_MONOMER, Shew_1586, MetaCyc_GHQJ_1642_MONOMER, Shew_0671, MetaCyc_GHQJ_693_MONOMER, Shew_0554, Shew_3017, Shew_3803, MetaCyc_GHQJ_3924_MONOMER, Shew_0800, Shew_0302, Shew_1193, MetaCyc_GHQJ_1218_MONOMER, Shew_3723, Shew_2630, MetaCyc_GHQJ_2719_MONOMER, Shew_3695, Shew_0557, MetaCyc_GHQJ_575_MONOMER, Shew_1826, MetaCyc_GHQJ_1886_MONOMER, Shew_1932, MetaCyc_GHQJ_1996_MONOMER